One subsystem of universe_draft (cdanielmachado/carveme), a genome-scale metabolic model of an organism or community that the file does not name: 31 reactions.
The model file names no subsystems; reactions are grouped by the subsystem or pathway that their identifiers have in BiGG, VMH, KEGG or MetaCyc, so a group may be only a fragment of its pathway.

1. L aminoadipate semialdehyde dehydrogenase  NADPH, EC 1.2.1.95, 1.2.1.
   ATP + H+ + NADPH + L 2 Aminoadipate <-> AMP + NADP+ + Diphosphate + L 2 Aminoadipate 6 semialdehyde  (cytosol)

2. L aminoadipate semialdehyde dehydrogenase  NADH, EC 1.2.1.31
   ATP + H+ + NADH + L 2 Aminoadipate <-> AMP + NAD+ + Diphosphate + L 2 Aminoadipate 6 semialdehyde  (cytosol)

3. Saccharopine dehydrogenase  NADP  L glutamate forming, EC 1.5.1.9
   L-Glutamate + H+ + NADPH + L 2 Aminoadipate 6 semialdehyde <-> H2O + NADP+ + L Saccharopine  (cytosol)

4. Saccharopine dehydrogenase  NAD  L lysine forming, EC 1.5.1.7
   H2O + NAD+ + L Saccharopine <-> 2-Oxoglutarate + H+ + L-Lysine + NADH  (cytosol)

5. Succinyldiaminopimelate transaminase, EC 2.6.1.17
   2-Oxoglutarate + N-Succinyl-LL-2,6-diaminoheptanedioate <-> L-Glutamate + N-Succinyl-2-L-amino-6-oxoheptanedioate  (cytosol)

6. Tetrahydrodipicolinate succinylase, EC 2.3.1.117
   H2O + Succinyl-CoA + 2,3,4,5-Tetrahydrodipicolinate <-> CoA + N-Succinyl-2-L-amino-6-oxoheptanedioate  (cytosol)

7. Diaminopimelate decarboxylase, EC 4.1.1.20
   Meso-2,6-Diaminoheptanedioate + H+ <-> CO2 + L-Lysine  (cytosol)

8. Lysine 2,3-aminomutase, EC 5.4.3.2
   L-Lysine <-> (3S)-3,6-Diaminohexanoate  (cytosol)

9. BLAT
   Acetyl-CoA + (3S)-3,6-Diaminohexanoate <-> CoA + H+ + N-epsilon-acetyl-beta-lysine  (cytosol)

10. Lysine decarboxylase, EC 4.1.1.18
   H+ + L-Lysine <-> 1,5-Diaminopentane + CO2  (cytosol)

11. Aspartate kinase, EC 2.7.2.4
   L-Aspartate + ATP <-> 4-Phospho-L-aspartate + ADP  (cytosol)

12. Aspartate-semialdehyde dehydrogenase, EC 1.2.1.11
   L-Aspartate 4-semialdehyde + NADP+ + Phosphate <-> 4-Phospho-L-aspartate + H+ + NADPH  (cytosol)

13. L-allo-threonine dehydrogenase, EC 1.1.1.381
   L-Allo-threonine + NADP+ <-> L-2-Amino-3-oxobutanoate + H+ + NADPH  (cytosol)

14. L-2-amino-3-oxobutanoate decarboxylation (spontaneous), EC 1.1.1.381
   L-2-Amino-3-oxobutanoate + H+ <-> Aminoacetone + CO2  (cytosol)

15. Aminopropanol dehydrogenase reversible, EC 2.3.1.37
   Aminoacetone + H+ + NADH <-> 1-Aminopropan-2-ol + NAD+  (cytosol)

16. Homoserine dehydrogenase (NADPH), EC 1.1.1.3
   L-Homoserine + NADP+ <-> L-Aspartate 4-semialdehyde + H+ + NADPH  (cytosol)

17. Dihydrodipicolinate synthase
   L-Aspartate 4-semialdehyde + Pyruvate <-> 2,3-Dihydrodipicolinate + H+ + 2 H2O  (cytosol)

18. Dihydrodipicolinate reductase (NADPH), EC 1.3.1.26
   2,3-Dihydrodipicolinate + H+ + NADPH <-> NADP+ + 2,3,4,5-Tetrahydrodipicolinate  (cytosol)

19. DAPDH
   2 H+ + NADPH + Ammonium + 2,3,4,5-Tetrahydrodipicolinate <-> Meso-2,6-Diaminoheptanedioate + NADP+  (cytosol)

20. Diaminopimelate epimerase, EC 5.1.1.7
   LL-2,6-Diaminoheptanedioate <-> Meso-2,6-Diaminoheptanedioate  (cytosol)

21. Homoserine kinase, EC 2.7.1.39
   ATP + L-Homoserine <-> ADP + H+ + O-Phospho-L-homoserine  (cytosol)

22. Threonine synthase, EC 4.2.3.1
   H2O + O-Phospho-L-homoserine <-> Phosphate + L-Threonine  (cytosol)

23. Threonine aldolase, EC 4.1.2.5
   Acetaldehyde + Glycine <-> L-Threonine  (cytosol)

24. 2 methylcitrate dehydratase  mitochondrial
   2 Hydroxybutane 1 2 4 tricarboxylate <-> But 1 ene 1 2 4 tricarboxylate + H2O  (mitochondria)

25. Homoacontinate hydratase  mitochondrial, EC 4.2.1.114, 4.2.1.36
   But 1 ene 1 2 4 tricarboxylate + H2O <-> Homoisocitrate  (mitochondria)

26. Homoisocitrate dehydrogenase, EC 1.1.1.87
   Homoisocitrate + NAD+ <-> H+ + NADH + Oxaloglutarate  (mitochondria)

27. Non enzymatic reaction, EC 1.1.1.87
   H+ + Oxaloglutarate <-> 2 Oxoadipate + CO2  (mitochondria)

28. Phospho-L-threonine phosphatase (periplasmic), EC 3.1.3
   H2O + L-Threonine O-3-phosphate <-> Phosphate + L-Threonine  (periplasm)

29. Succinyl-diaminopimelate desuccinylase, EC 3.5.1.18
   H2O + N-Succinyl-LL-2,6-diaminoheptanedioate <-> LL-2,6-Diaminoheptanedioate + Succinate  (cytosol)

30. L threonine deaminase  mitochondrial, EC 4.3.1.19
   L-Threonine <-> 2-Oxobutanoate + Ammonium  (mitochondria)

31. 2 Oxobutanoate dehydrogenase
   2-Oxobutanoate + CoA + NAD+ <-> CO2 + NADH + Propanoyl-CoA  (mitochondria)

Subsystem: Threonine and Lysine Metabolism